filtered-Reactions.tbl (DriesClose/Validation-PaRMMoSaHN): L-citrulline biosynthesis
Organism: an organism or community that the file does not name
6 reactions and 5 genes.

1. L-Glutamine amidohydrolase (rxn00189_c0), EC 3.5.1.38, 3.5.1.2
   H2O + L-Glutamine → NH3 + L-Glutamate  (cytosol)
   Genes: OCPOBL_15645 and OCPOBL_17725
   KEGG R00256; MetaNetX MNXR100030

2. ATP:L-glutamate 5-phosphotransferase (rxn00179_c0), EC 2.7.2.11
   ATP + L-Glutamate ⇌ ADP + L-Glutamyl 5-phosphate  (cytosol)
   Genes: OCPOBL_08150
   KEGG R00239; MetaNetX MNXR100277

3. L-glutamate-5-semialdehyde:NADP+ 5-oxidoreductase (phosphorylating) (rxn02373_c0), EC 1.2.1.41
   H+ + NADPH + L-Glutamyl 5-phosphate → Phosphate + NADP + L-Glutamate5-semialdehyde  (cytosol)
   Genes: OCPOBL_13910
   KEGG R03313; MetaNetX MNXR99896

4. Carbamoyl-phosphate:L-ornithine carbamoyltransferase (rxn01019_c0), EC 2.1.3.3
   Carbamoylphosphate + Ornithine → H+ + Phosphate + Citrulline  (cytosol)
   Genes: OCPOBL_20435
   KEGG R01398; MetaNetX MNXR102137

5. D-Glutamine amidohydrolase (rxn01153_c0), EC 3.5.1.38, 3.5.1.2
   H2O + D-Glutamine → NH3 + D-Glutamate  (cytosol)
   Genes: OCPOBL_15645 and OCPOBL_17725
   KEGG R01579; MetaNetX MNXR107063

6. (S)-4-Amino-5-oxopentanoate:NADP+ 5-oxidoreductase (rxn02990_c0), EC 1.2.1.41
   NADPH + L-Glutamyl 1-phosphate → Phosphate + NADP + L-Glutamate1-semialdehyde  (cytosol)
   Genes: OCPOBL_13910

Genes: OCPOBL_08150, OCPOBL_15645, OCPOBL_17725, OCPOBL_20435, OCPOBL_13910